Organism: Rattus norvegicus
Category: Metabolic

Description
A triglyceride (TG, triacylglycerol, TAG, or triacylglyceride) is an ester derived from glycerol and three fatty acids. Triglycerides are the main constituents of body fat in humans and other animals, as well as vegetable fat. They are also present in the blood to enable the bidirectional transference of adipose fat and blood glucose from the liver, and are a major component of human skin oils (Wikipedia). De novo biosynthesis of triglycerides is also known as the phosphatidic acid pathway, and it is mainly associated with the liver and adipose tissue. All membrane-localized enzymes are coloured dark green in the image. First, dihydroxyacetone phosphate (or glycerone phosphate) from glycolysis is used by the cytosolic enzyme glycerol-3-phosphate dehydrogenase [NAD(+)] to synthesize sn-glycerol 3-phosphate. Second, the mitochondrial outer membrane enzyme glycerol-3-phosphate acyltransferase esterifies an acyl-group to the sn-1 position of sn-glycerol 3-phosphate to form 1-acyl-sn-glycerol 3-phosphate (lysophosphatidic acid or LPA). The next three steps are localized to the endoplasmic reticulum membrane. The enzyme 1-acyl-sn-glycerol-3-phosphate acyltransferase converts LPA into phosphatidic acid (1,2-diacyl-sn-glycerol 3-phosphate) by esterifying an acyl-group to the sn-2 position of the glycerol backbone. Next, magnesium-dependent phosphatidate phosphatase catalyzes the conversion of phosphatidic acid into diacylglycerol. Last, the enzyme diacylglycerol O-acyltransferase synthesizes triacylglycerol from diacylglycerol and a fatty acyl-CoA.

Reactions and transport
1. NADH + Dihydroxyacetone phosphate + Hydrogen Ion => NAD + Glycerol 3-phosphate; catalyst: Glycerol-3-phosphate dehydrogenase [NAD(+)], cytoplasmic (Gpd1l)
2. Decanoyl-CoA + Glycerol 3-phosphate => Coenzyme A + LPA(10:0/0:0); catalyst: Glycerol-3-phosphate acyltransferase 2, mitochondrial (Gpat2)
3. Transport: LPA(10:0/0:0) [Mitochondrial Outer Membrane] => LPA(10:0/0:0) [Endoplasmic Reticulum Membrane]
4. LPA(10:0/0:0) + Tetradecanoyl-CoA => Coenzyme A + PA(10:0/14:0); catalyst: 1-acylglycerol-3-phosphate O-acyltransferase 1
5. PA(10:0/14:0) + Water => DG(10:0/14:0/0:0) + Phosphate; catalyst: Lipin 2
6. DG(10:0/14:0/0:0) + Stearoyl-CoA => Coenzyme A + TG(10:0/14:0/18:0); catalyst: Diacylglycerol O-acyltransferase (Dgat1)

Linked pathways
Glycolysis via Dihydroxyacetone phosphate

Proteins
Glycerol-3-phosphate dehydrogenase [NAD(+)] (Gpd1l, D3ZAP9); Glycerol-3-phosphate acyltransferase 2, mitochondrial (Gpat2, D3ZI76); 1-acylglycerol-3-phosphate O-acyltransferase 1; Lipin 2; Diacylglycerol O-acyltransferase 1 (Dgat1, Q9ERM3)

Metabolites
Coenzyme A; DG(10:0/14:0/0:0); Decanoyl-CoA; Dihydroxyacetone phosphate; Glycerol 3-phosphate; Hydrogen Ion; LPA(10:0/0:0); NAD; NADH; PA(10:0/14:0); Phosphate; Stearoyl-CoA; TG(10:0/14:0/18:0); Tetradecanoyl-CoA; Water

Pathway: De Novo Triacylglycerol Biosynthesis TG(10:0/14:0/18:0) (SMP0104792, PW105833)